glucose and glucose-1-phosphate degradation in an organism or community that the file does not name
Subsystem of output_orthofinder_from_ec042 (PaulineGHG/aucomana), a genome-scale metabolic model of an organism or community that the file does not name. It holds 4 reactions and 4 genes.

- H2O + α-D-glucopyranose 1-phosphate → phosphate + D-glucopyranose in the cytosol. glucose-1-phosphatase, encoded by c1137.
- D-glucopyranose + ATP → D-glucopyranose 6-phosphate + ADP + H+ in the cytosol. Glucokinase, encoded by c2927.
- α-D-glucopyranose 1-phosphate ⇌ D-glucopyranose 6-phosphate in the cytosol. phosphoglucomutase, encoded by c0775.
- a ubiquinone [cytosol] + D-glucopyranose [extracellular] → an ubiquinol [cytosol] + D-glucono-1,5-lactone [extracellular]. quinoprotein glucose dehydrogenase, encoded by c0153.

Genes: c2927, c1137, c0775, c0153